# Starch and sucrose metabolism - Rickettsia endosymbiont of Culicoides impunctatus
KEGG pathway rem00500
Organism: Rickettsia endosymbiont of Culicoides impunctatus (Prokaryotes > Bacteria > Alphaproteobacteria > Rickettsia)
Derived from the reference map by orthology, which does not show that the pathway is active here.
Only part of this genome's gene assignments is listed here.
Class: Metabolism > Carbohydrate metabolism

## Reactions
* D-Glucose 6-phosphate <=> D-Fructose 6-phosphate (R00771, EC 5.3.1.9). Catalysed by glucose-6-phosphate isomerase: LF885_03320.
